pyruvate fermentation to propanoate I in an organism or community that the file does not name
Subsystem of MAGs_co_8030 (ParkinsonLab/ChickenGIT_modeling), a genome-scale metabolic model of an organism or community that the file does not name. It holds 7 reactions and 2 genes.

1. (S)-2-Methyl-3-oxopropanoyl-CoA:pyruvate carboxyltransferase (rxn00678_c0), EC 2.1.3.1
   Pyruvate + D-methylmalonyl-CoA <=> Oxaloacetate + Propionyl-CoA  (cytosol)
   Genes: MAGs_co_8030_fna14_12441_13892

2. fumarate reductase (rxn08527_c0), EC 1.3.5.1
   Fumarate + Menaquinol 8 => Succinate + Menaquinone 8  (cytosol)

3. fumarate reductase complex (i.e. FRD, involved in anaerobic respiration, repressed in aerobic respiration) (rxn09272_c0), EC 1.3.5.1
   Succinate + Ubiquinone-8 => Fumarate + Ubiquinol-8  (cytosol)
   Genes: MAGs_co_8030_fna2_61499_63103

4. fumarate reductase (rxn08528_c0), EC 1.3.5.1
   Fumarate + 2-Demethylmenaquinol 8 => Succinate + 2-Demethylmenaquinone 8  (cytosol)

5. Succinic dehydrogenase (rxn09417_c0), EC 1.3.5.1
   Succinate + Ubiquinone-6 => Fumarate + Ubiquinol-6  (cytosol)
   Genes: MAGs_co_8030_fna2_61499_63103

6. succinate dehydrogenase (menaquinol 7:0 proton) (rxn13706_c0), EC 1.3.5.1
   Fumarate [cytosol] + mql7 [extracellular space] <=> Succinate [cytosol] + Menaquinone 7 [extracellular space]

7. succinate dehydrogenase (methylmenaquinol 7: 0proton) (rxn13707_c0), EC 1.3.5.1
   Fumarate [cytosol] + methymenaquinol 7 [extracellular space] => Succinate [cytosol] + methylmenaquinone 7 [extracellular space]